A KEGG organism pathway
Organism: Planococcus sp. MB-3u-03 (Prokaryotes > Bacteria > Bacilli > Planococcus)
Projected from a reference pathway through KEGG orthologs, so not all of it need apply to this organism.

[Reactions]
  4-Hydroxy-3-methoxy-benzaldehyde => Vanillate. 4-Hydroxy-3-methoxy-benzaldehyde + NAD+ + H2O <=> Vanillate + NADH + H+ (R05699, EC 1.2.1.67). Catalysed by vanillin dehydrogenase: CW734_07095.
  Benzamide => Benzoate. Benzamide + H2O <=> Benzoate + Ammonia (R05590, EC 3.5.1.4). Catalysed by amidase: CW734_04745, CW734_06165, CW734_15575.

The pathway described above: Aminobenzoate degradation - Planococcus sp. MB-3u-03
KEGG pathway plx00627
Class: Metabolism > Xenobiotics biodegradation and metabolism
